Riboflavin metabolism in Prochlorococcus marinus subsp. marinus str. CCMP1375
Subsystem of KBase model GCF_000007925.1, a genome-scale metabolic model of Prochlorococcus marinus subsp. marinus str. CCMP1375. It holds 9 reactions and 6 genes.
The model file names no subsystems; reactions are grouped by the subsystem or pathway that their identifiers have in BiGG, VMH, KEGG or MetaCyc, so a group may be only a fragment of its pathway.

- D-Ribulose5-phosphate → Formate + H+ + 3-4-dihydroxy-2-butanone4-phosphate in the cytosol. D-ribulose 5-phosphate formate-lyase (L-3,4-dihydroxybutan-2-one 4-phosphate-forming) (EC 4.1.99.12), encoded by Pro_0943. KEGG R07281.
- 4--1-D-Ribitylamino-5-aminouracil + 3-4-dihydroxy-2-butanone4-phosphate ⇌ 2 H2O + Phosphate + H+ + 6-7-Dimethyl-8--1-D-ribityllumazine in the cytosol. 5-amino-6-(D-ribitylamino)uracil butanedionetransferase (EC 2.5.1.78), encoded by Pro_1803. KEGG R04457.
- H+ + 2 6-7-Dimethyl-8--1-D-ribityllumazine → Riboflavin + 4--1-D-Ribitylamino-5-aminouracil in the cytosol. 6,7-Dimethyl-8-(1-D-ribityl)lumazine:6,7-dimethyl-8-(1-D-ribityl)lumazine 2,3-butanediyltransferase (EC 2.5.1.9), encoded by Pro_0438. KEGG R00066.
- ATP + Riboflavin ⇌ ADP + FMN + H+ in the cytosol. ATP:riboflavin 5'-phosphotransferase (EC 2.7.1.26), encoded by Pro_1347. KEGG R00549.
- ATP + FMN → PPi + FAD in the cytosol. ATP:FMN adenylyltransferase (EC 2.7.7.2), encoded by Pro_1347. KEGG R00161.
- 3 H2O + GTP → PPi + Formate + 3 H+ + 2,5-Diamino-6-(5'-phosphoribosylamino)-4-pyrimidineone in the cytosol. GTP 7,8-8,9-dihydrolase (diphosphate-forming) (EC 3.5.4.25), encoded by Pro_0943. KEGG R00425.
- H2O + H+ + 2,5-Diamino-6-(5'-phosphoribosylamino)-4-pyrimidineone → NH3 + 5-Amino-6--5-phosphoribosylaminouracil in the cytosol. 2,5-Diamino-6-hydroxy-4-(5-phosphoribosylamino)-pyrimidine 2-aminohydrolase (EC 3.5.4.26), encoded by Pro_1339 and Pro_0126. KEGG R03459.
- NADP + 5-Amino-6--5-phosphoribitylaminouracil ⇌ NADPH + H+ + 5-Amino-6--5-phosphoribosylaminouracil in the cytosol. 5-amino-6-(5-phosphoribitylamino)uracil:NADP+ 1'-oxidoreductase (EC 1.1.1.193), encoded by Pro_1339 and Pro_0126. KEGG R03458.
- H2O + 5-Amino-6--5-phosphoribitylaminouracil → Phosphate + 4--1-D-Ribitylamino-5-aminouracil in the cytosol. pyrimidine phosphatase (EC 3.1.3.-, 3.1.3.104), no gene assigned. KEGG R07280.